A KEGG organism pathway
Organism: Pseudomonas pergaminensis (Prokaryotes > Bacteria > other Gammaproteobacteria > Pseudomonas)
Projected from a reference pathway through KEGG orthologs, so not all of it need apply to this organism.
Only part of this genome's gene assignments is listed here.

[Reaction sequence 1]
1. Oxaloacetate + Propanoyl-CoA <=> 2-Methylcitrate. 2-Methylcitrate + CoA <=> Propanoyl-CoA + Oxaloacetate + H2O (R00931, EC 2.3.3.5). Catalysed by 2-methylcitrate synthase: prpC (KUA23_22575).
2. 2-Methylcitrate => 2-Methyl-trans-aconitate. 2-Methylcitrate <=> 2-Methyl-trans-aconitate + H2O (R11263, EC 4.2.1.117). Catalysed by 2-methylcitrate dehydratase (2-methyl-trans-aconitate forming): acnD (KUA23_22570).
3. 2-Methyl-trans-aconitate <=> (Z)-But-2-ene-1,2,3-tricarboxylate (R11264, EC 5.3.3.-). Catalysed by 2-methylaconitate isomerase: prpF (KUA23_22565).
- Alternative to steps 2-3: 2-Methylcitrate => (Z)-But-2-ene-1,2,3-tricarboxylate. 2-Methylcitrate <=> (Z)-But-2-ene-1,2,3-tricarboxylate + H2O (R04424, EC 4.2.1.79). Catalysed by 2-methylcitrate dehydratase: prpD (KUA23_22555).
4. (Z)-But-2-ene-1,2,3-tricarboxylate <=> (2S,3R)-3-Hydroxybutane-1,2,3-tricarboxylate. (2S,3R)-3-Hydroxybutane-1,2,3-tricarboxylate <=> (Z)-But-2-ene-1,2,3-tricarboxylate + H2O (R04425, EC 4.2.1.99). Catalysed by aconitate hydratase 2 / 2-methylisocitrate dehydratase: acnB (KUA23_16580); aconitate hydratase A / 2-methylisocitrate dehydratase: acnA (KUA23_07815).
5. (2S,3R)-3-Hydroxybutane-1,2,3-tricarboxylate <=> Succinate. (2S,3R)-3-Hydroxybutane-1,2,3-tricarboxylate <=> Pyruvate + Succinate (R00409, EC 4.1.3.30). Catalysed by isocitrate/methylisocitrate lyase: aceA (KUA23_18015); methylisocitrate lyase: prpB (KUA23_22580).
6. Succinate <=> Fumarate. Quinone + Succinate <=> Hydroquinone + Fumarate (R02164, EC 1.3.5.1). Catalysed by succinate dehydrogenase flavoprotein subunit: sdhA (KUA23_09395); succinate dehydrogenase iron-sulfur subunit: KUA23_09400; succinate dehydrogenase cytochrome b subunit: sdhC (KUA23_09385); succinate dehydrogenase membrane anchor subunit: sdhD (KUA23_09390).
7. Fumarate <=> (S)-Malate. (S)-Malate <=> Fumarate + H2O (R01082, EC 4.2.1.2). Catalysed by fumarate hydratase, class I: KUA23_24305; fumarate hydratase, class II: KUA23_04605, KUA23_11500, KUA23_21035.
8. (S)-Malate => Oxaloacetate. (S)-Malate + Quinone <=> Oxaloacetate + Hydroquinone (R00361, EC 1.1.5.4). Catalysed by malate dehydrogenase (quinone): mqo (KUA23_04755), mqo (KUA23_08340).

[Reaction sequence 2]
1. Glycerone phosphate <=> D-Glyceraldehyde 3-phosphate. D-Glyceraldehyde 3-phosphate <=> Glycerone phosphate (R01015, EC 5.3.1.1). Catalysed by triosephosphate isomerase (TIM): tpiA (KUA23_25685).
2. D-Glyceraldehyde 3-phosphate <=> 3-Phospho-D-glyceroyl phosphate. D-Glyceraldehyde 3-phosphate + Orthophosphate + NAD+ <=> 3-Phospho-D-glyceroyl phosphate + NADH + H+ (R01061, EC 1.2.1.12). Catalysed by glyceraldehyde 3-phosphate dehydrogenase (phosphorylating): KUA23_07935.
3. 3-Phospho-D-glyceroyl phosphate <=> 3-Phospho-D-glycerate. ATP + 3-Phospho-D-glycerate <=> ADP + 3-Phospho-D-glyceroyl phosphate (R01512, EC 2.7.2.3). Catalysed by phosphoglycerate kinase: KUA23_27915.
4. 3-Phospho-D-glycerate <=> 2-Phospho-D-glycerate. 2-Phospho-D-glycerate <=> 3-Phospho-D-glycerate (R01518, EC 5.4.2.12). Catalysed by 2,3-bisphosphoglycerate-independent phosphoglycerate mutase: gpmI (KUA23_01690).
5. 2-Phospho-D-glycerate <=> Phosphoenolpyruvate. 2-Phospho-D-glycerate <=> Phosphoenolpyruvate + H2O (R00658, EC 4.2.1.11). Catalysed by enolase 1/2/3: eno (KUA23_06530).
6. Phosphoenolpyruvate => Pyruvate. ATP + Pyruvate <=> ADP + Phosphoenolpyruvate (R00200, EC 2.7.1.40). Catalysed by pyruvate kinase: pyk (KUA23_09295), pyk (KUA23_24290).

[Reaction sequence 3 (genes listed for only part of it)]
1. 2-Oxoglutarate + Enzyme N6-(lipoyl)lysine => [Dihydrolipoyllysine-residue succinyltransferase] S-succinyldihydrolipoyllysine. Reaction R00621 then R03316 or R01700.
2. [Dihydrolipoyllysine-residue succinyltransferase] S-succinyldihydrolipoyllysine => Succinyl-CoA + Enzyme N6-(dihydrolipoyl)lysine. Succinyl-CoA + Enzyme N6-(dihydrolipoyl)lysine <=> CoA + [Dihydrolipoyllysine-residue succinyltransferase] S-succinyldihydrolipoyllysine (R02570, EC 2.3.1.61). Catalysed by 2-oxoglutarate dehydrogenase E2 component (dihydrolipoamide succinyltransferase): odhB (KUA23_09410).
3. Enzyme N6-(dihydrolipoyl)lysine => Enzyme N6-(lipoyl)lysine. Enzyme N6-(dihydrolipoyl)lysine + NAD+ <=> Enzyme N6-(lipoyl)lysine + NADH + H+ (R07618, EC 1.8.1.4). Catalysed by dihydrolipoyl dehydrogenase: lpdA (KUA23_09415), lpdA (KUA23_19590).
4. Succinyl-CoA <=> Succinate. ATP + Succinate + CoA <=> ADP + Orthophosphate + Succinyl-CoA (R00405, EC 6.2.1.5). Catalysed by succinyl-CoA synthetase alpha subunit: sucD (KUA23_09425); succinyl-CoA synthetase beta subunit: sucC (KUA23_09420). Alternatively: Succinyl-CoA + Acetate <=> Acetyl-CoA + Succinate (R10343, EC 2.8.3.18). Catalysed by succinyl-CoA:acetate CoA-transferase: KUA23_00545.
5. Succinate <=> Fumarate. Reaction R02164 (sdhA, KUA23_09400, sdhC, sdhD), as in step 6 of reaction sequence 1.
6. Fumarate <=> (S)-Malate. Reaction R01082 (KUA23_24305, KUA23_04605, KUA23_11500, KUA23_21035), as in step 7 of reaction sequence 1.
7. (S)-Malate => Oxaloacetate. Reaction R00361 (mqo), as in step 8 of reaction sequence 1.

[Reaction sequence 4]
1. beta-D-Glucose 6-phosphate => D-Glucono-1,5-lactone 6-phosphate. beta-D-Glucose 6-phosphate + NADP+ <=> D-Glucono-1,5-lactone 6-phosphate + NADPH + H+ (R02736, EC 1.1.1.363, 1.1.1.49). Catalysed by glucose-6-phosphate 1-dehydrogenase: zwf (KUA23_12605), zwf (KUA23_23780). Alternatively: beta-D-Glucose 6-phosphate + NAD+ <=> D-Glucono-1,5-lactone 6-phosphate + NADH + H+ (R10907, EC 1.1.1.363). Catalysed by glucose-6-phosphate 1-dehydrogenase: zwf.
2. D-Glucono-1,5-lactone 6-phosphate => 6-Phospho-D-gluconate. D-Glucono-1,5-lactone 6-phosphate + H2O <=> 6-Phospho-D-gluconate (R02035, EC 3.1.1.31). Catalysed by 6-phosphogluconolactonase: pgl (KUA23_23775); 6-phosphogluconolactonase: KUA23_16720.
3. 6-Phospho-D-gluconate => D-Ribulose 5-phosphate. 6-Phospho-D-gluconate + NADP+ <=> D-Ribulose 5-phosphate + CO2 + NADPH + H+ (R01528, EC 1.1.1.44). Catalysed by 6-phosphogluconate dehydrogenase: gnd (KUA23_12600). Alternatively: 6-Phospho-D-gluconate + NAD+ <=> D-Ribulose 5-phosphate + CO2 + NADH + H+ (R10221, EC 1.1.1.343). Catalysed by 6-phosphogluconate dehydrogenase: gnd.

[Reaction sequence 5 (genes listed for only part of it)]
1. D-Fructose 6-phosphate + D-Glyceraldehyde 3-phosphate <=> D-Erythrose 4-phosphate + D-Xylulose 5-phosphate (R01067, EC 2.2.1.1). Catalysed by transketolase: KUA23_17560.
2. D-Erythrose 4-phosphate + D-Fructose 6-phosphate <=> Sedoheptulose 7-phosphate + D-Glyceraldehyde 3-phosphate. Reaction R08575.
3. Sedoheptulose 7-phosphate + D-Glyceraldehyde 3-phosphate <=> D-Ribose 5-phosphate + D-Xylulose 5-phosphate (R01641, EC 2.2.1.1). Catalysed by transketolase: KUA23_17560.
4. D-Xylulose 5-phosphate <=> D-Ribulose 5-phosphate. D-Ribulose 5-phosphate <=> D-Xylulose 5-phosphate (R01529, EC 5.1.3.1). Catalysed by ribulose-phosphate 3-epimerase: rpe (KUA23_27200).
5. D-Ribulose 5-phosphate <=> D-Ribose 5-phosphate. D-Ribose 5-phosphate <=> D-Ribulose 5-phosphate (R01056, EC 5.3.1.6). Catalysed by ribose 5-phosphate isomerase A: rpiA (KUA23_28495); ribose 5-phosphate isomerase B: rpiB (KUA23_18455).

[Reaction sequence 6]
1. Glycine + Lipoylprotein <=> [Protein]-S8-aminomethyldihydrolipoyllysine + CO2 (R03425, EC 1.4.4.2). Catalysed by glycine cleavage system P protein (glycine dehydrogenase): gcvP (KUA23_24030).
2. [Protein]-S8-aminomethyldihydrolipoyllysine + Tetrahydrofolate <=> Dihydrolipoylprotein + 5,10-Methylenetetrahydrofolate + Ammonia (R04125, EC 2.1.2.10). Catalysed by glycine cleavage system T protein (aminomethyltransferase): gcvT (KUA23_24040), gcvT (KUA23_28745).
3. Dihydrolipoylprotein => Lipoylprotein. Dihydrolipoylprotein + NAD+ <=> Lipoylprotein + NADH + H+ (R03815, EC 1.8.1.4). Catalysed by dihydrolipoyl dehydrogenase: lpdA.
4. From the substrate of step 2: Glycine + Tetrahydrofolate => Ammonia + 5,10-Methylenetetrahydrofolate. Glycine + Tetrahydrofolate + NAD+ <=> 5,10-Methylenetetrahydrofolate + Ammonia + CO2 + NADH + H+ (R01221, EC 1.4.1.27). Catalysed by glycine cleavage system P protein (glycine dehydrogenase): gcvP; dihydrolipoyl dehydrogenase: lpdA; glycine cleavage system T protein (aminomethyltransferase): gcvT; glycine cleavage system H protein: gcvH (KUA23_24025), gcvH (KUA23_28740).

[Reaction sequence 7]
1. 3-Phospho-D-glycerate => 3-Phosphonooxypyruvate. 3-Phospho-D-glycerate + NAD+ <=> 3-Phosphonooxypyruvate + NADH + H+ (R01513, EC 1.1.1.95). Catalysed by D-3-phosphoglycerate dehydrogenase / 2-oxoglutarate reductase: serA (KUA23_28525).
2. 3-Phosphonooxypyruvate => O-Phospho-L-serine. O-Phospho-L-serine + 2-Oxoglutarate <=> 3-Phosphonooxypyruvate + L-Glutamate (R04173, EC 2.6.1.52). Catalysed by phosphoserine aminotransferase: serC (KUA23_08500).
3. O-Phospho-L-serine => L-Serine. O-Phospho-L-serine + H2O <=> L-Serine + Orthophosphate (R00582, EC 3.1.3.3). Catalysed by phosphoserine phosphatase: serB (KUA23_02580); phosphoserine / homoserine phosphotransferase: thrH (KUA23_22615).

[Reaction sequence 8]
1. Oxaloacetate + Acetyl-CoA <=> Citrate. Citrate + CoA <=> Acetyl-CoA + H2O + Oxaloacetate (R00351, EC 2.3.3.1, 2.3.3.5). Catalysed by citrate synthase: gltA (KUA23_09380); 2-methylcitrate synthase: prpC.
2. Citrate => Isocitrate. Citrate <=> cis-Aconitate + H2O (R01325, EC 4.2.1.3). Catalysed by aconitate hydratase 2 / 2-methylisocitrate dehydratase: acnB; aconitate hydratase A / 2-methylisocitrate dehydratase: acnA. Then: Isocitrate <=> cis-Aconitate + H2O (R01900, EC 4.2.1.3). Catalysed by aconitate hydratase 2 / 2-methylisocitrate dehydratase: acnB; aconitate hydratase A / 2-methylisocitrate dehydratase: acnA. Alternatively: Citrate <=> Isocitrate (R01324, EC 4.2.1.3). Catalysed by aconitate hydratase 2 / 2-methylisocitrate dehydratase: acnB; aconitate hydratase A / 2-methylisocitrate dehydratase: acnA.
3. Isocitrate => 2-Oxoglutarate. Isocitrate + NADP+ <=> Oxalosuccinate + NADPH + H+ (R01899, EC 1.1.1.42). Catalysed by isocitrate dehydrogenase: icd (KUA23_17970). Then: Oxalosuccinate <=> 2-Oxoglutarate + CO2 (R00268, EC 1.1.1.42). Catalysed by isocitrate dehydrogenase: icd. Alternatively: Isocitrate + NADP+ <=> 2-Oxoglutarate + CO2 + NADPH + H+ (R00267, EC 1.1.1.42). Catalysed by isocitrate dehydrogenase: icd.

[Reaction sequence 9]
1. L-Serine => O-Acetyl-L-serine. L-Serine + Acetyl-CoA <=> O-Acetyl-L-serine + CoA (R00586, EC 2.3.1.30). Catalysed by serine O-acetyltransferase: cysE (KUA23_24870).
2. O-Acetyl-L-serine + Hydrogen sulfide => L-Cysteine. O-Acetyl-L-serine + Hydrogen sulfide <=> L-Cysteine + Acetate (R00897, EC 2.5.1.47). Catalysed by cysteine synthase: KUA23_22540.

[Reaction sequence 10 (genes listed for only part of it)]
1. alpha-D-Glucose => alpha-D-Glucose 6-phosphate. ATP + alpha-D-Glucose <=> ADP + alpha-D-Glucose 6-phosphate (R01786, EC 2.7.1.2). Catalysed by glucokinase: KUA23_24355.
2. alpha-D-Glucose 6-phosphate <=> D-Fructose 6-phosphate (R13199, EC 5.3.1.9). Catalysed by glucose-6-phosphate isomerase: pgi (KUA23_25605).
3. D-Fructose 6-phosphate => D-Fructose 1,6-bisphosphate. Reaction R00756 or R05805.
4. D-Fructose 1,6-bisphosphate <=> Glycerone phosphate + D-Glyceraldehyde 3-phosphate (R01068, EC 4.1.2.13). Catalysed by fructose-bisphosphate aldolase, class II: fba (KUA23_27900).
5. Glycerone phosphate <=> D-Glyceraldehyde 3-phosphate. Reaction R01015 (tpiA), as in step 1 of reaction sequence 2.
6. D-Glyceraldehyde 3-phosphate <=> 3-Phospho-D-glyceroyl phosphate. Reaction R01061 (KUA23_07935), as in step 2 of reaction sequence 2.
7. 3-Phospho-D-glyceroyl phosphate <=> 3-Phospho-D-glycerate. Reaction R01512 (KUA23_27915), as in step 3 of reaction sequence 2.
8. 3-Phospho-D-glycerate <=> 2-Phospho-D-glycerate. Reaction R01518 (gpmI), as in step 4 of reaction sequence 2.
9. 2-Phospho-D-glycerate <=> Phosphoenolpyruvate. Reaction R00658 (eno), as in step 5 of reaction sequence 2.
10. Phosphoenolpyruvate => Pyruvate. Reaction R00200 (pyk), as in step 6 of reaction sequence 2.

[Reaction sequence 11 (genes listed for only part of it)]
1. Glycine => L-Serine. 5,10-Methylenetetrahydrofolate + Glycine + H2O <=> Tetrahydrofolate + L-Serine (R00945, EC 2.1.2.1). Catalysed by glycine hydroxymethyltransferase: glyA (KUA23_25980), glyA (KUA23_27655).
2. L-Serine => Hydroxypyruvate. Reaction R00588.
3. Hydroxypyruvate => D-Glycerate. D-Glycerate + NAD+ <=> Hydroxypyruvate + NADH + H+ (R01388, EC 1.1.1.29). Catalysed by glycerate dehydrogenase: KUA23_04820.
4. D-Glycerate => 2-Phospho-D-glycerate. D-Glycerate + ATP <=> 2-Phospho-D-glycerate + ADP (R08572, EC 2.7.1.165). Catalysed by glycerate 2-kinase: KUA23_09300.
5. 2-Phospho-D-glycerate <=> Phosphoenolpyruvate. Reaction R00658 (eno), as in step 5 of reaction sequence 2.
6. Phosphoenolpyruvate => Oxaloacetate. Orthophosphate + Oxaloacetate <=> H2O + Phosphoenolpyruvate + CO2 (R00345, EC 4.1.1.31). Catalysed by phosphoenolpyruvate carboxylase: ppc (KUA23_06275).
7. Oxaloacetate <=> (S)-Malate. Reaction R00342.
8. (S)-Malate => L-Malyl-CoA. Reaction R01256.
9. L-Malyl-CoA <=> Glyoxylate. Reaction R00473.
10. Glyoxylate => Glycine. Reaction R00588.

[Reaction sequence 12 (genes listed for only part of it)]
1. Acetyl-CoA + Oxaloacetate <=> Citrate. Reaction R00351 (gltA, prpC), as in step 1 of reaction sequence 8.
2. Citrate => cis-Aconitate. Reaction R01325 (acnB, acnA), as in step 2 of reaction sequence 8.
3. cis-Aconitate => Isocitrate. Reaction R01900 (acnB, acnA), as in step 2 of reaction sequence 8.
4. Isocitrate => Glyoxylate. Isocitrate <=> Succinate + Glyoxylate (R00479, EC 4.1.3.1). Catalysed by isocitrate/methylisocitrate lyase: aceA.
5. Acetyl-CoA + Glyoxylate <=> (S)-Malate. (S)-Malate + CoA <=> Acetyl-CoA + H2O + Glyoxylate (R00472, EC 2.3.3.9). Catalysed by malate synthase: KUA23_27510.
6. (S)-Malate <=> Oxaloacetate. Reaction R00342.

[Further reactions]
- Acetyl-CoA => Malonyl-CoA. ATP + Acetyl-CoA + HCO3- <=> ADP + Orthophosphate + Malonyl-CoA (R00742, EC 6.4.1.2). Catalysed by acetyl-CoA carboxylase, biotin carboxylase subunit: accC (KUA23_03230), accC (KUA23_14370); acetyl-CoA carboxylase carboxyl transferase subunit alpha: KUA23_06510; acetyl-CoA carboxylase carboxyl transferase subunit beta: accD (KUA23_20300); acetyl-CoA carboxylase biotin carboxyl carrier protein: accB (KUA23_03235), accB (KUA23_14375).
- 3-Hydroxypropionyl-CoA => Propenoyl-CoA. 3-Hydroxypropionyl-CoA <=> Propenoyl-CoA + H2O (R03045, EC 4.2.1.17). Catalysed by 3-hydroxyacyl-CoA dehydrogenase / enoyl-CoA hydratase / 3-hydroxybutyryl-CoA epimerase: KUA23_22690; 3-hydroxyacyl-CoA dehydrogenase / enoyl-CoA hydratase / 3-hydroxybutyryl-CoA epimerase / enoyl-CoA isomerase: fadB (KUA23_07870).
- Crotonoyl-CoA <=> (S)-3-Hydroxybutanoyl-CoA. (S)-3-Hydroxybutanoyl-CoA <=> Crotonoyl-CoA + H2O (R03026, EC 4.2.1.17). Catalysed by 3-hydroxyacyl-CoA dehydrogenase / enoyl-CoA hydratase / 3-hydroxybutyryl-CoA epimerase: KUA23_22690; 3-hydroxyacyl-CoA dehydrogenase / enoyl-CoA hydratase / 3-hydroxybutyryl-CoA epimerase / enoyl-CoA isomerase: fadB.
- (S)-3-Hydroxybutanoyl-CoA <=> Acetoacetyl-CoA. (S)-3-Hydroxybutanoyl-CoA + NAD+ <=> Acetoacetyl-CoA + NADH + H+ (R01975, EC 1.1.1.35). Catalysed by 3-hydroxyacyl-CoA dehydrogenase / enoyl-CoA hydratase / 3-hydroxybutyryl-CoA epimerase: KUA23_22690; 3-hydroxyacyl-CoA dehydrogenase / enoyl-CoA hydratase / 3-hydroxybutyryl-CoA epimerase / enoyl-CoA isomerase: fadB.
- Acetoacetyl-CoA <=> Acetyl-CoA. 2 Acetyl-CoA <=> CoA + Acetoacetyl-CoA (R00238, EC 2.3.1.9). Catalysed by acetyl-CoA C-acetyltransferase: KUA23_03415, KUA23_10720, KUA23_15390, KUA23_16760.
- Pyruvate => Phosphoenolpyruvate. ATP + Pyruvate + H2O <=> AMP + Phosphoenolpyruvate + Orthophosphate (R00199, EC 2.7.9.2). Catalysed by pyruvate, water dikinase: ppsA (KUA23_22515).
- D-Erythrose 4-phosphate + Glycerone phosphate => Sedoheptulose 1,7-bisphosphate. Sedoheptulose 1,7-bisphosphate <=> Glycerone phosphate + D-Erythrose 4-phosphate (R01829, EC 4.1.2.13). Catalysed by fructose-bisphosphate aldolase, class II: fba.
- Pyruvate => Oxaloacetate. ATP + Pyruvate + HCO3- <=> ADP + Orthophosphate + Oxaloacetate (R00344, EC 6.4.1.1). Catalysed by pyruvate carboxylase subunit A: KUA23_29715; pyruvate carboxylase subunit B: oadA (KUA23_29710).
- Hydrogen peroxide => Oxygen. 2 Hydrogen peroxide <=> Oxygen + 2 H2O (R00009, EC 1.11.1.6). Catalysed by catalase: katB (KUA23_26015).
- Acetyl phosphate <=> Acetyl-CoA. Acetyl-CoA + Orthophosphate <=> CoA + Acetyl phosphate (R00230, EC 2.3.1.8). Catalysed by phosphate acetyltransferase: pta (KUA23_04030).
- Acetate => Acetyl-CoA. ATP + Acetate + CoA <=> AMP + Diphosphate + Acetyl-CoA (R00235, EC 6.2.1.1). Catalysed by acetyl-CoA synthetase: KUA23_18555, acs (KUA23_23320), acs (KUA23_25610).
- 10-Formyltetrahydrofolate => 5,10-Methenyltetrahydrofolate. 5,10-Methenyltetrahydrofolate + H2O <=> 10-Formyltetrahydrofolate + H+ (R01655, EC 3.5.4.9). Catalysed by methylenetetrahydrofolate dehydrogenase (NADP+) / methenyltetrahydrofolate cyclohydrolase: folD (KUA23_19425).
- 5,10-Methenyltetrahydrofolate => 5,10-Methylenetetrahydrofolate. 5,10-Methylenetetrahydrofolate + NADP+ <=> 5,10-Methenyltetrahydrofolate + NADPH (R01220, EC 1.5.1.5). Catalysed by methylenetetrahydrofolate dehydrogenase (NADP+) / methenyltetrahydrofolate cyclohydrolase: folD.
- 5,10-Methylenetetrahydrofolate => 5-Methyltetrahydrofolate. 5-Methyltetrahydrofolate + NAD+ <=> 5,10-Methylenetetrahydrofolate + NADH + H+ (R07168, EC 1.5.1.54). Catalysed by methylenetetrahydrofolate reductase (NADH): metF (KUA23_27995).
- Propanoyl-CoA => Propenoyl-CoA. Electron-transferring flavoprotein + Propanoyl-CoA <=> Reduced electron-transferring flavoprotein + Propenoyl-CoA (R04432, EC 1.3.8.1). Catalysed by butyryl-CoA dehydrogenase: KUA23_15385.
- 3-Oxopropanoate => Acetyl-CoA. 3-Oxopropanoate + CoA + NAD+ <=> Acetyl-CoA + CO2 + NADH + H+ (R00705, EC 1.2.1.18, 1.2.1.27). Catalysed by malonate-semialdehyde dehydrogenase (acetylating) / methylmalonate-semialdehyde dehydrogenase: KUA23_03520, KUA23_18520, KUA23_25395.
- 3-Oxopropanoate => Acetyl-CoA. 3-Oxopropanoate + CoA + NADP+ <=> Acetyl-CoA + CO2 + NADPH + H+ (R00706, EC 1.2.1.18). Catalysed by malonate-semialdehyde dehydrogenase (acetylating) / methylmalonate-semialdehyde dehydrogenase: KUA23_03520, KUA23_18520, KUA23_25395.
- 6-Phospho-D-gluconate => 2-Dehydro-3-deoxy-6-phospho-D-gluconate. 6-Phospho-D-gluconate <=> 2-Dehydro-3-deoxy-6-phospho-D-gluconate + H2O (R02036, EC 4.2.1.12). Catalysed by phosphogluconate dehydratase: edd (KUA23_24360).
- Oxaloacetate => Phosphoenolpyruvate. ATP + Oxaloacetate <=> ADP + Phosphoenolpyruvate + CO2 (R00341, EC 4.1.1.49). Catalysed by phosphoenolpyruvate carboxykinase (ATP): KUA23_01280.
- (S)-Malate <=> Pyruvate + CO2. (S)-Malate + NADP+ <=> Pyruvate + CO2 + NADPH + H+ (R00216, EC 1.1.1.40). Catalysed by malate dehydrogenase (oxaloacetate-decarboxylating)(NADP+): KUA23_02070.
- D-Ribose 5-phosphate <=> 5-Phospho-alpha-D-ribose 1-diphosphate. ATP + D-Ribose 5-phosphate <=> AMP + 5-Phospho-alpha-D-ribose 1-diphosphate (R01049, EC 2.7.6.1). Catalysed by ribose-phosphate pyrophosphokinase: KUA23_03875.
- Pyruvate => Acetyl-CoA. Pyruvate + CoA + NAD+ <=> Acetyl-CoA + CO2 + NADH + H+ (R00209, EC 1.2.1.104). Catalysed by pyruvate dehydrogenase E1 component: aceE (KUA23_02355), mdeB (KUA23_13065), aceE (KUA23_19350); dihydrolipoyl dehydrogenase: lpdA; pyruvate dehydrogenase E2 component (dihydrolipoyllysine-residue acetyltransferase): aceF (KUA23_02350), KUA23_11970.
- Crotonoyl-CoA => Butanoyl-CoA. Butanoyl-CoA + NAD+ <=> Crotonoyl-CoA + NADH + H+ (R01171, EC 1.3.1.44). Catalysed by enoyl-[acyl-carrier protein] reductase / trans-2-enoyl-CoA reductase (NAD+): fabV (KUA23_08390).
- Butanoyl-CoA => Crotonoyl-CoA. Butanoyl-CoA + FAD <=> FADH2 + Crotonoyl-CoA (R01175, EC 1.3.8.1). Catalysed by butyryl-CoA dehydrogenase: KUA23_15385.
- 2-Oxoglutarate => Succinyl-CoA. 2-Oxoglutarate + CoA + NAD+ <=> Succinyl-CoA + CO2 + NADH + H+ (R08549, EC 1.2.1.105). Catalysed by dihydrolipoyl dehydrogenase: lpdA; 2-oxoglutarate dehydrogenase E2 component (dihydrolipoamide succinyltransferase): odhB.
- alpha-D-Glucose 6-phosphate <=> beta-D-Fructose 6-phosphate (R02740, EC 5.3.1.9). Catalysed by glucose-6-phosphate isomerase: pgi.
- L-Serine => Ammonia + Pyruvate. L-Serine <=> Pyruvate + Ammonia (R00220, EC 4.3.1.17, 4.3.1.19). Catalysed by L-serine dehydratase: KUA23_05395, KUA23_24035, KUA23_27770; threonine dehydratase: ilvA (KUA23_12830), ilvA (KUA23_28490).
- Ammonia => Carbamoyl phosphate. ATP + Ammonia + HCO3- <=> ADP + Carbamoyl phosphate + H2O (R00150, EC 2.7.2.2). Catalysed by carbamate kinase: arcC (KUA23_24010).
- Formaldehyde => Formate. S-Formylglutathione + H2O <=> Formate + Glutathione (R00527, EC 3.1.2.12). Catalysed by S-formylglutathione hydrolase: fghA (KUA23_06555).
- Formaldehyde => Formate. Formaldehyde + NAD+ + H2O <=> Formate + NADH + H+ (R00604, EC 1.2.1.46). Catalysed by glutathione-independent formaldehyde dehydrogenase: fdhA (KUA23_27625).
- Formaldehyde => Formate. S-(Hydroxymethyl)glutathione + NAD+ <=> S-Formylglutathione + NADH + H+ (R06983, EC 1.1.1.284). Catalysed by S-(hydroxymethyl)glutathione dehydrogenase / alcohol dehydrogenase: KUA23_06550.
- Formaldehyde => 5,10-Methylenetetrahydromethanopterin. 5,6,7,8-Tetrahydromethanopterin + Formaldehyde <=> 5,10-Methylenetetrahydromethanopterin + H2O (R08058, EC 4.2.1.147). Catalysed by 5,6,7,8-tetrahydromethanopterin hydro-lyase: fae (KUA23_13080).
- Formamide => Formate + Ammonia. Formamide + H2O <=> Formate + Ammonia (R00524, EC 3.5.1.49). Catalysed by formamidase: KUA23_05365, fmdA (KUA23_11525).
- Links beta-D-Glucose and D-Glucono-1,5-lactone. beta-D-Glucose + NAD+ <=> D-Glucono-1,5-lactone + NADH + H+ (R01520, EC 1.1.1.47). Catalysed by glucose 1-dehydrogenase: KUA23_10260.
- Links beta-D-Glucose and D-Glucono-1,5-lactone. beta-D-Glucose + NADP+ <=> D-Glucono-1,5-lactone + NADPH + H+ (R01521, EC 1.1.1.47). Catalysed by glucose 1-dehydrogenase: KUA23_10260.

This pathway is Carbon metabolism - Pseudomonas pergaminensis.
KEGG pathway ppeg01200
Class: Pathway map

[Modules complete in this genome]
- Serine biosynthesis, glycerate-3P => serine (M00020)
- Cysteine biosynthesis, serine => cysteine (M00021)
- Citrate cycle, first carbon oxidation, oxaloacetate => 2-oxoglutarate (M00010)
- Citrate cycle, second carbon oxidation, 2-oxoglutarate => oxaloacetate (M00011)
- Glycolysis, core module involving three-carbon compounds (M00002)
- PRPP biosynthesis, ribose-5P => PRPP (M00005)
- Pentose phosphate pathway, oxidative phase, glucose-6P => ribulose-5P (M00006)
- Pentose phosphate pathway, non-oxidative phase, fructose-6P => ribose-5P (M00007)
- Entner-Doudoroff pathway, glucose-6P => glyceraldehyde-3P + pyruvate (M00008)
- Glycine cleavage system (M00621)
- Pyruvate oxidation, pyruvate => acetyl-CoA (M00307)
- Methylcitrate cycle (M00982)
